Glycerolipid metabolism in Mycobacterium fragae
Subsystem of 1260918.5 (emmamglass/ProbioticsAndWomensHealth), a genome-scale metabolic model of Mycobacterium fragae. It holds 8 reactions and 48 genes.
The model file names no subsystems; reactions are grouped by the subsystem or pathway that their identifiers have in BiGG, VMH, KEGG or MetaCyc, so a group may be only a fragment of its pathway.
Identifiers like mye:AB431_09705 are KEGG genes, often of other species, which seem to stand in for this genome's matching genes.

reaction | equation | compartment | EC | gene rule | PMID
rxn06145_c: Acyl-Coa:1,2-Diacyl-Sn-Glycerol O-Acyltransferase | CoA + Triglyceride ⇌ 1,2-Diacyl-sn-glycerol + Acyl-CoA | cytosol | 2.3.1.20 | mye:AB431_09705 or mnv:MNVI_19530 or mnv:MNVI_21160 or myn:MyAD_11260 or mnv:MNVI_02090 or mnv:MNVI_28470 or mxe:MYXE_21070 or mxe:MYXE_01410 or mjl:Mjls_4405 or mkr:MKOR_33730 or mnv:MNVI_26940 or gor:KTR9_0207 or mnv:MNVI_41460 or mxe:MYXE_02430 or mli:MULP_01967 or rhs:A3Q41_00978 or mnv:MNVI_18110 or mxe:MYXE_46510 | -
rxn15536_c: Diacylglycerol Acylhydrolase | H2O + 1,2-Diacyl-sn-glycerol ⇌ Carboxylic acid + Glyceride + H+ | cytosol | 3.1.1.3, 3.1.1.79 | mrm:A7982_12152 or mli:MULP_01676 or mmi:MMAR_1547 or mab:MAB_4351 or rhs:A3Q41_01124 or mmae:MMARE11_14600 or spzr:G5C33_18050 or mcz:BN45_60087 or mxe:MYXE_28180 | -
rxn15667_c: Monoacylglycerol Acylhydrolase | H2O + Glyceride ⇌ Glycerol + Carboxylic acid + H+ | cytosol | 3.1.1.23, 3.1.1.79 | azl:AZL_c02800 or btd:BTI_1121 or rhw:BFN03_00240 | -
rxn00615_c: ATP:glycerol 3-phosphotransferase | ATP + Glycerol ⇌ ADP + H+ + Glycerol-3-phosphate | cytosol | 2.7.1.30 | mmi:MMAR_5208 | -
rxn00610_c: Sn-Glycerol-3-Phosphate Phosphohydrolase | Glycerol-3-phosphate + H2O → Glycerol + Phosphate | cytosol | 3.1.3.21 | mhad:B586_12355 or mhib:MHIB_13000 | -
rxn06139_c: ATP:1,2-diacylglycerol 3-phosphotransferase | ATP + 1,2-Diacyl-sn-glycerol ⇌ ADP + H+ + 1,2-diacyl-sn-glycerol 3-phosphate | cytosol | 2.7.1.107 | acp:A2cp1_3831 or mxe:MYXE_20630 or hnv:DDQ68_01510 | -
rxn15315_c: Triacylglycerol acylhydrolase | H2O + Triglyceride ⇌ 1,2-Diacyl-sn-glycerol + Fatty acid + H+ | cytosol | 3.1.1.3 | mrm:A7982_12152 or mli:MULP_01676 or mmi:MMAR_1547 or mab:MAB_4351 or rhs:A3Q41_01124 or mmae:MMARE11_14600 or spzr:G5C33_18050 or mcz:BN45_60087 or mxe:MYXE_28180 | -
rxn32139_c: D-Glyceraldehyde:Nad+ Oxidoreductase | H2O + NAD + D-Glyceraldehyde → NADH + 2 H+ + Glycerate | cytosol | 1.2.1.3 | mchi:AN480_20955 or mir:OCQ_12480 or mhad:B586_17705 or mkn:MKAN_11260 or mmi:MMAR_4322 or mxe:MYXE_47590 or sld:T261_0279 or mkn:MKAN_16665 or mnv:MNVI_17930 or mkn:MKAN_09825 or myv:G155_01255 or mit:OCO_17100 | -